# Metabolic pathways - Alicyclobacillus dauci (part 7 of 7)
KEGG pathway adau01100
Organism: Alicyclobacillus dauci (Prokaryotes > Bacteria > Bacilli > Alicyclobacillus)
The steps and any description are KEGG's general ones. This genome's genes are matched to them by orthology.

[Further reactions]
N-Acetyl-D-glucosamine 6-phosphate <=> N-Acetylmuramic acid 6-phosphate. (R)-Lactate + N-Acetyl-D-glucosamine 6-phosphate <=> N-Acetylmuramic acid 6-phosphate + H2O (R08555, EC 4.2.1.126). Catalysed by N-acetylmuramic acid 6-phosphate etherase: murQ (NZD86_01145).
3-(Methylthio)propanoate <=> 1,2-Dihydroxy-5-(methylthio)pent-1-en-3-one. 1,2-Dihydroxy-5-(methylthio)pent-1-en-3-one + Oxygen <=> 3-(Methylthio)propanoate + Formate + CO (R07363, EC 1.13.11.53). Catalysed by 1,2-dihydroxy-3-keto-5-methylthiopentene dioxygenase: NZD86_01660.
Lactosylceramide <=> Globotriaosylceramide. H2O + Globotriaosylceramide <=> D-Galactose + Lactosylceramide (R05961, EC 3.2.1.22). Catalysed by alpha-galactosidase: NZD86_18860, NZD86_23160.
CDP-diacylglycerol <=> Phosphatidylglycerophosphate. CDP-diacylglycerol + sn-Glycerol 3-phosphate <=> CMP + Phosphatidylglycerophosphate (R01801, EC 2.7.8.5). Catalysed by CDP-diacylglycerol---glycerol-3-phosphate 3-phosphatidyltransferase: pgsA (NZD86_13650).
Phosphatidylglycerophosphate <=> Phosphatidylglycerol. Phosphatidylglycerophosphate + H2O <=> Phosphatidylglycerol + Orthophosphate (R02029, EC 3.1.3.27). Catalysed by phosphatidylglycerophosphatase: NZD86_08550.
CDP-diacylglycerol + Phosphatidylglycerol <=> Cardiolipin. Phosphatidylglycerol + CDP-diacylglycerol <=> Cardiolipin + CMP (R02030, EC 2.7.8.41). Catalysed by cardiolipin synthase (CMP-forming): pgsA (NZD86_22190).
Cardiolipin <=> Phosphatidylglycerol. 2 Phosphatidylglycerol <=> Cardiolipin + Glycerol (R07390, EC 2.7.8.-). Catalysed by cardiolipin synthase A/B: cls (NZD86_10670).
D-Glucose 6-phosphate <=> D-Glucose. ATP + D-Glucose <=> ADP + D-Glucose 6-phosphate (R00299, EC 2.7.1.2). Catalysed by glucokinase: NZD86_01610, NZD86_06670, NZD86_10600.
D-Glucose 6-phosphate <=> D-Fructose 6-phosphate (R00771, EC 5.3.1.9). Catalysed by glucose-6-phosphate isomerase: NZD86_10615.
Glutathione <=> Cys-Gly. Glutathione + H2O <=> Cys-Gly + L-Glutamate (R00494, EC 3.4.19.13). Catalysed by gamma-glutamyltranspeptidase / glutathione hydrolase: NZD86_01545.
Glutathione <=> (5-L-Glutamyl)-L-amino acid. Glutathione + L-Amino acid <=> Cys-Gly + (5-L-Glutamyl)-L-amino acid (R01262, EC 2.3.2.2). Catalysed by gamma-glutamyltranspeptidase / glutathione hydrolase: NZD86_01545.
R-S-Glutathione <=> R-S-Cysteinylglycine. R-S-Glutathione + H2O <=> R-S-Cysteinylglycine + L-Glutamate (R03916, EC 2.3.2.2). Catalysed by gamma-glutamyltranspeptidase / glutathione hydrolase: NZD86_01545.
Glutathione disulfide <=> Glutathione. Hydrogen peroxide + 2 Glutathione <=> Glutathione disulfide + 2 H2O (R00274, EC 1.11.1.9). Catalysed by glutathione peroxidase: NZD86_04710.
Nitroalkane <=> Nitrite. Ethylnitronate + Oxygen + Reduced FMN <=> Acetaldehyde + Nitrite + FMN + H2O (R00025, EC 1.13.12.16). Catalysed by nitronate monooxygenase: NZD86_17930.
Peptide <=> L-Proline. Peptide + H2O <=> L-Proline + Peptide (R00135, EC 3.4.11.5). Catalysed by proline iminopeptidase: NZD86_20435, NZD86_22775.
(R)-Malate <=> Pyruvate. (R)-Malate + NAD+ <=> Pyruvate + CO2 + NADH + H+ (R00215, EC 1.1.1.83). Catalysed by tartrate dehydrogenase/decarboxylase / D-malate dehydrogenase: NZD86_19600.
4-Carboxy-4-hydroxy-2-oxoadipate <=> Oxaloacetate. 4-Carboxy-4-hydroxy-2-oxoadipate <=> Oxaloacetate + Pyruvate (R00350, EC 4.1.3.17). Catalysed by 4-hydroxy-4-methyl-2-oxoglutarate aldolase: NZD86_03645, NZD86_15550, NZD86_15625, NZD86_19185.
4-Hydroxy-2-oxoglutarate <=> Glyoxylate. 4-Hydroxy-2-oxoglutarate <=> Pyruvate + Glyoxylate (R00470, EC 4.1.3.42). Catalysed by 2-dehydro-3-deoxyphosphogluconate aldolase / (4S)-4-hydroxy-2-oxoglutarate aldolase: NZD86_05985.
L-Asparagine <=> L-Aspartate. L-Asparagine + H2O <=> L-Aspartate + Ammonia (R00485, EC 3.5.1.1). Catalysed by L-asparaginase: NZD86_17325.
L-Asparagine <=> L-Aspartate. ATP + L-Aspartate + L-Glutamine + H2O <=> AMP + Diphosphate + L-Asparagine + L-Glutamate (R00578, EC 6.3.5.4). Catalysed by asparagine synthase (glutamine-hydrolysing): asnB (NZD86_01745).
ITP <=> IDP. ITP + H2O <=> IDP + Orthophosphate (R00719, EC 3.6.1.73). Catalysed by inosine/xanthosine triphosphatase: yjjX (NZD86_12655).
ITP <=> IMP. ITP + H2O <=> IMP + Diphosphate (R00720, EC 3.6.1.66). Catalysed by XTP/dITP diphosphohydrolase: rdgB.
ITP <=> IDP. ATP + IDP <=> ADP + ITP (R00722, EC 2.7.4.6). Catalysed by nucleoside-diphosphate kinase: ndk.
Ethanol <=> Acetaldehyde. Ethanol + NAD+ <=> Acetaldehyde + NADH + H+ (R00754, EC 1.1.1.1). Catalysed by alcohol dehydrogenase: NZD86_00780, NZD86_19015; S-(hydroxymethyl)glutathione dehydrogenase / alcohol dehydrogenase: NZD86_15060, NZD86_23465.
D-Sorbitol <=> D-Fructose. D-Sorbitol + NAD+ <=> D-Fructose + NADH + H+ (R00875, EC 1.1.1.14). Catalysed by L-iditol 2-dehydrogenase: NZD86_05540, NZD86_05580, NZD86_05605.
D-Ribose <=> D-Ribose 5-phosphate. ATP + D-Ribose <=> ADP + D-Ribose 5-phosphate (R01051, EC 2.7.1.15). Catalysed by ribokinase: NZD86_07905.
ADP-ribose <=> D-Ribose 5-phosphate. ADP-ribose + H2O <=> AMP + D-Ribose 5-phosphate (R01054, EC 3.6.1.13, 3.6.1.-). Catalysed by ADP-ribose diphosphatase: NZD86_11515.
Butanal <=> Butanoyl-CoA. Butanal + CoA + NAD+ <=> Butanoyl-CoA + NADH + H+ (R01172, EC 1.2.1.10). Catalysed by acetaldehyde dehydrogenase: NZD86_00700, NZD86_06130.
O-Acetyl-L-homoserine <=> L-Homocysteine. O-Acetyl-L-homoserine + Hydrogen sulfide <=> L-Homocysteine + Acetate (R01287, EC 2.5.1.49). Catalysed by O-acetylhomoserine (thiol)-lyase: NZD86_13085.
2-Oxosuccinamate <=> Oxaloacetate. 2-Oxosuccinamate + H2O <=> Oxaloacetate + Ammonia (R00348, EC 3.5.1.3). Catalysed by omega-amidase: NZD86_20325.
Acyl-[acyl-carrier protein] <=> trans-2,3-Dehydroacyl-[acyl-carrier protein]. Acyl-[acyl-carrier protein] + NADP+ <=> trans-2,3-Dehydroacyl-[acyl-carrier protein] + NADPH + H+ (R01404, EC 1.3.1.10, 1.3.1.104). Catalysed by enoyl-[acyl-carrier protein] reductase I: fabI; enoyl-[acyl-carrier protein] reductase III: fabL, NZD86_04985.
D-Xylonate <=> 2-Dehydro-3-deoxy-D-xylonate. D-Xylonate <=> 2-Dehydro-3-deoxy-D-xylonate + H2O (R02429, EC 4.2.1.82). Catalysed by xylonate dehydratase: NZD86_21585.
2-Dehydro-3-deoxy-D-xylonate <=> 2,5-Dioxopentanoate. 2-Dehydro-3-deoxy-D-xylonate <=> 2,5-Dioxopentanoate + H2O (R09186, EC 4.2.1.141). Catalysed by 2-dehydro-3-deoxy-D-arabinonate dehydratase: NZD86_21575.
D-Xylose <=> D-Xylulose (R01432, EC 5.3.1.5). Catalysed by xylose isomerase: xylA.
Cob(I)alamin <=> Cobamide coenzyme. ATP + Cob(I)alamin <=> Triphosphate + Cobamide coenzyme (R01492, EC 2.5.1.17). Catalysed by cob(I)alamin adenosyltransferase: NZD86_09635, NZD86_10315.
Deoxycytidine <=> dCMP. dCMP + H2O <=> Deoxycytidine + Orthophosphate (R01664, EC 3.1.3.5). Catalysed by 5'/3'-nucleotidase: surE.
2-Keto-D-gluconic acid <=> D-Gluconic acid. D-Gluconic acid + NADP+ <=> 2-Keto-D-gluconic acid + NADPH + H+ (R01739, EC 1.1.1.215). Catalysed by glyoxylate/hydroxypyruvate/2-ketogluconate reductase: NZD86_07785.
O-Acetyl-L-homoserine <=> L-Homoserine. Acetyl-CoA + L-Homoserine <=> CoA + O-Acetyl-L-homoserine (R01776, EC 2.3.1.31). Catalysed by homoserine O-succinyltransferase/O-acetyltransferase: metA.
O-Acetyl-L-homoserine <=> L-Homocysteine. O-Acetyl-L-homoserine + Thiosulfate + Thioredoxin + H+ <=> L-Homocysteine + Sulfite + Thioredoxin disulfide + Acetate (R02026). Catalysed by cystathionine gamma-synthase: NZD86_16910; O-acetylhomoserine (thiol)-lyase: NZD86_13085.
Imidazole-4-acetaldehyde <=> Imidazole-4-acetate. Imidazole-4-acetaldehyde + NAD+ + H2O <=> Imidazole-4-acetate + NADH + H+ (R04065, EC 1.2.1.3). Catalysed by aldehyde dehydrogenase (NAD+): NZD86_05825, NZD86_06205.
D-Mannitol 1-phosphate <=> D-Fructose 6-phosphate. D-Mannitol 1-phosphate + NAD+ <=> D-Fructose 6-phosphate + NADH + H+ (R00758, EC 1.1.1.17). Catalysed by mannitol-1-phosphate 5-dehydrogenase: NZD86_05155.
(S)-Lactaldehyde <=> Methylglyoxal. (S)-Lactaldehyde + NADP+ <=> Methylglyoxal + NADPH + H+ (R02260, EC 1.1.1.283). Catalysed by methylglyoxal/glyoxal reductase: NZD86_18565.
Nicotinamide-beta-riboside <=> Nicotinamide. Nicotinamide-beta-riboside + Orthophosphate <=> Nicotinamide + alpha-D-Ribose 1-phosphate (R02294, EC 2.4.2.1). Catalysed by purine-nucleoside phosphorylase: deoD.
Nicotinamide-beta-riboside <=> Nicotinamide D-ribonucleotide. Nicotinamide D-ribonucleotide + H2O <=> Nicotinamide-beta-riboside + Orthophosphate (R02323, EC 3.1.3.5). Catalysed by 5'/3'-nucleotidase: surE.
L-Rhamnulose <=> L-Rhamnulose 1-phosphate. ATP + L-Rhamnulose <=> ADP + L-Rhamnulose 1-phosphate (R03014, EC 2.7.1.5). Catalysed by rhamnulokinase: NZD86_10480.
Deoxycytidine <=> Deoxyuridine. Deoxycytidine + H2O <=> Deoxyuridine + Ammonia (R02485, EC 3.5.4.5). Catalysed by cytidine deaminase: NZD86_16650, cdd.
Deoxyuridine <=> dUMP. ATP + Deoxyuridine <=> ADP + dUMP (R02099, EC 2.7.1.21). Catalysed by thymidine kinase: NZD86_01410.
Deoxyuridine <=> dUMP. dUMP + H2O <=> Deoxyuridine + Orthophosphate (R02102, EC 3.1.3.5). Catalysed by 5'/3'-nucleotidase: surE.
Deoxyuridine <=> Uracil. Deoxyuridine + Orthophosphate <=> Uracil + 2-Deoxy-D-ribose 1-phosphate (R02484, EC 2.4.2.1). Catalysed by purine-nucleoside phosphorylase: deoD.
Mannitol <=> D-Mannitol 1-phosphate. Protein N(pi)-phospho-L-histidine + Mannitol <=> Protein histidine + D-Mannitol 1-phosphate (R02704, EC 2.7.1.197). Catalysed by mannitol PTS system EIIA component: NZD86_05150; mannitol PTS system EIICBA or EIICB component: NZD86_05140.
beta-D-Fructose 6-phosphate <=> alpha-D-Glucose 6-phosphate. alpha-D-Glucose 6-phosphate <=> beta-D-Fructose 6-phosphate (R02740, EC 5.3.1.9). Catalysed by glucose-6-phosphate isomerase: NZD86_10615.
2-Deoxy-D-ribose 1-phosphate <=> 2-Deoxy-D-ribose 5-phosphate (R02749, EC 5.4.2.7). Catalysed by phosphopentomutase: NZD86_11545.
2-Deoxy-D-ribose 5-phosphate <=> D-Glyceraldehyde 3-phosphate. 2-Deoxy-D-ribose 5-phosphate <=> D-Glyceraldehyde 3-phosphate + Acetaldehyde (R01066, EC 4.1.2.4). Catalysed by deoxyribose-phosphate aldolase: deoC (NZD86_08700).
2-Deoxy-D-ribose 5-phosphate <=> Deoxyribose. 2-Deoxy-D-ribose 5-phosphate + ADP <=> Deoxyribose + ATP (R02750, EC 2.7.1.15). Catalysed by ribokinase: NZD86_07905.
3-Oxoacyl-[acyl-carrier protein] <=> (3R)-3-Hydroxyacyl-[acyl-carrier protein]. (3R)-3-Hydroxyacyl-[acyl-carrier protein] + NADP+ <=> 3-Oxoacyl-[acyl-carrier protein] + NADPH + H+ (R02767, EC 1.1.1.100). Catalysed by 3-oxoacyl-[acyl-carrier protein] reductase: NZD86_02775, NZD86_08010, NZD86_08360, fabG, NZD86_14745, NZD86_15655, NZD86_15670, NZD86_18450.
(3R)-3-Hydroxyacyl-[acyl-carrier protein] <=> trans-2,3-Dehydroacyl-[acyl-carrier protein]. (3R)-3-Hydroxyacyl-[acyl-carrier protein] <=> trans-2,3-Dehydroacyl-[acyl-carrier protein] + H2O (R10208, EC 4.2.1.59). Catalysed by 3-hydroxyacyl-[acyl-carrier-protein] dehydratase: fabZ.
UDP-N-acetylmuramoyl-L-alanine <=> UDP-N-acetylmuramoyl-L-alanyl-D-glutamate. ATP + UDP-N-acetylmuramoyl-L-alanine + D-Glutamate <=> ADP + Orthophosphate + UDP-N-acetylmuramoyl-L-alanyl-D-glutamate (R02783, EC 6.3.2.9). Catalysed by UDP-N-acetylmuramoylalanine--D-glutamate ligase: murD (NZD86_14700).
UDP-N-acetylmuramoyl-L-alanyl-gamma-D-glutamyl-L-lysine <=> UDPMurNAc(oyl-L-Ala-D-gamma-Glu-L-Lys-D-Ala-D-Ala). ATP + UDP-N-acetylmuramoyl-L-alanyl-gamma-D-glutamyl-L-lysine + D-Alanyl-D-alanine <=> ADP + Orthophosphate + UDPMurNAc(oyl-L-Ala-D-gamma-Glu-L-Lys-D-Ala-D-Ala) (R04573, EC 6.3.2.10). Catalysed by UDP-N-acetylmuramoyl-tripeptide--D-alanyl-D-alanine ligase: NZD86_12610.
UDPMurNAc(oyl-L-Ala-D-gamma-Glu-L-Lys-D-Ala-D-Ala) <=> MurAc(oyl-L-Ala-D-gamma-Glu-L-Lys-D-Ala-D-Ala)-diphospho-undecaprenol. UDPMurNAc(oyl-L-Ala-D-gamma-Glu-L-Lys-D-Ala-D-Ala) + di-trans,poly-cis-Undecaprenyl phosphate <=> UMP + MurAc(oyl-L-Ala-D-gamma-Glu-L-Lys-D-Ala-D-Ala)-diphospho-undecaprenol (R05629, EC 2.7.8.13). Catalysed by phospho-N-acetylmuramoyl-pentapeptide-transferase: mraY.
MurAc(oyl-L-Ala-D-gamma-Glu-L-Lys-D-Ala-D-Ala)-diphospho-undecaprenol <=> Undecaprenyl-diphospho-N-acetylmuramoyl-(N-acetylglucosamine)-L-alanyl-gamma-D-glutamyl-L-lysyl-D-alanyl-D-alanine. MurAc(oyl-L-Ala-D-gamma-Glu-L-Lys-D-Ala-D-Ala)-diphospho-undecaprenol + UDP-N-acetyl-alpha-D-glucosamine <=> Undecaprenyl-diphospho-N-acetylmuramoyl-(N-acetylglucosamine)-L-alanyl-gamma-D-glutamyl-L-lysyl-D-alanyl-D-alanine + UDP (R05662, EC 2.4.1.227). Catalysed by UDP-N-acetylglucosamine--N-acetylmuramyl-(pentapeptide) pyrophosphoryl-undecaprenol N-acetylglucosamine transferase: murG.
Undecaprenyl-diphospho-N-acetylmuramoyl-(N-acetylglucosamine)-L-alanyl-gamma-D-glutamyl-L-lysyl-D-alanyl-D-alanine <=> Undecaprenyl-diphospho-N-acetylmuramoyl-(N-acetylglucosamine)-L-alanyl-D-isoglutaminyl-L-lysyl-D-alanyl-D-alanine. ATP + Undecaprenyl-diphospho-N-acetylmuramoyl-(N-acetylglucosamine)-L-alanyl-gamma-D-glutamyl-L-lysyl-D-alanyl-D-alanine + Ammonia <=> ADP + Orthophosphate + Undecaprenyl-diphospho-N-acetylmuramoyl-(N-acetylglucosamine)-L-alanyl-D-isoglutaminyl-L-lysyl-D-alanyl-D-alanine (R05030, EC 6.3.5.13). Catalysed by lipid II isoglutaminyl synthase (glutamine-hydrolysing): NZD86_15915; lipid II isoglutaminyl synthase (glutamine-hydrolysing): NZD86_15910.
XTP <=> Xanthosine 5'-phosphate. XTP + H2O <=> Xanthosine 5'-phosphate + Diphosphate (R02720, EC 3.6.1.66). Catalysed by XTP/dITP diphosphohydrolase: rdgB.
Pantetheine <=> Pantetheine 4'-phosphate. ATP + Pantetheine <=> ADP + Pantetheine 4'-phosphate (R02971, EC 2.7.1.33). Catalysed by type I pantothenate kinase: coaA; type III pantothenate kinase: NZD86_02055.
UDP-N-acetylmuramoyl-L-alanine <=> UDP-N-acetylmuramate. ATP + UDP-N-acetylmuramate + L-Alanine <=> ADP + Orthophosphate + UDP-N-acetylmuramoyl-L-alanine (R03193, EC 6.3.2.8). Catalysed by UDP-N-acetylmuramate--alanine ligase: murC (NZD86_10990).
O-Acetyl-L-homoserine <=> L-Cystathionine. O-Acetyl-L-homoserine + L-Cysteine <=> L-Cystathionine + Acetate (R03217, EC 2.5.1.48). Catalysed by cystathionine gamma-synthase: NZD86_16910.
4-Trimethylammoniobutanal <=> 4-Trimethylammoniobutanoate. 4-Trimethylammoniobutanal + NAD+ + H2O <=> 4-Trimethylammoniobutanoate + NADH + H+ (R03283, EC 1.2.1.3). Catalysed by aldehyde dehydrogenase (NAD+): NZD86_05825, NZD86_06205.
2-Carboxy-2,5-dihydro-5-oxofuran-2-acetate <=> 2-Oxo-2,3-dihydrofuran-5-acetate. 2-Carboxy-2,5-dihydro-5-oxofuran-2-acetate <=> 2-Oxo-2,3-dihydrofuran-5-acetate + CO2 (R03470, EC 4.1.1.44). Catalysed by 4-carboxymuconolactone decarboxylase: NZD86_02690, NZD86_02710.
2',3'-Cyclic AMP <=> 3'-AMP. 2',3'-Cyclic AMP + H2O <=> 3'-AMP (R03537, EC 3.1.4.16). Catalysed by 2',3'-cyclic-nucleotide 2'-phosphodiesterase / 3'-nucleotidase: NZD86_03395; 2',3'-cyclic-nucleotide 2'-phosphodiesterase: NZD86_13620.
3'-AMP <=> Adenosine. 3'-AMP + H2O <=> Adenosine + Orthophosphate (R01562, EC 3.1.3.6). Catalysed by 2',3'-cyclic-nucleotide 2'-phosphodiesterase / 3'-nucleotidase: NZD86_03395; 5'/3'-nucleotidase: surE.
2',3'-Cyclic UMP <=> 3'-UMP. 2',3'-Cyclic UMP + H2O <=> 3'-UMP (R03538, EC 3.1.4.16). Catalysed by 2',3'-cyclic-nucleotide 2'-phosphodiesterase / 3'-nucleotidase: NZD86_03395; 2',3'-cyclic-nucleotide 2'-phosphodiesterase: NZD86_13620.
3'-UMP <=> Uridine. 3'-UMP + H2O <=> Uridine + Orthophosphate (R01877, EC 3.1.3.6). Catalysed by 2',3'-cyclic-nucleotide 2'-phosphodiesterase / 3'-nucleotidase: NZD86_03395; 5'/3'-nucleotidase: surE.
Carbamate <=> Carbamoyl phosphate. ATP + Carbamate <=> ADP + Carbamoyl phosphate (R01395, EC 6.3.5.5). Catalysed by carbamoyl-phosphate synthase large subunit: carB; carbamoyl-phosphate synthase small subunit: carA.
D-Allose 6-phosphate <=> D-Allulose 6-phosphate (R09030, EC 5.3.1.6). Catalysed by ribose 5-phosphate isomerase B: rpiB.
L-Selenocysteine <=> L-Alanine + Hydrogen selenide. L-Selenocysteine + Reduced acceptor <=> Hydrogen selenide + L-Alanine + Acceptor (R03599, EC 4.4.1.16). Catalysed by cysteine desulfurase / selenocysteine lyase: NZD86_16310.
Phylloquinone <=> Phylloquinol. Phylloquinone + NADH + H+ <=> Phylloquinol + NAD+ (R03816, EC 1.6.5.2). Catalysed by NAD(P)H dehydrogenase (quinone): NZD86_23555; NAD(P)H dehydrogenase (quinone): wrbA.
Glutaminyl-tRNA <=> L-Glutamyl-tRNA(Gln). Glutaminyl-tRNA + L-Glutamate + Orthophosphate + ADP <=> L-Glutamyl-tRNA(Gln) + L-Glutamine + ATP + H2O (R03905, EC 6.3.5.7). Catalysed by aspartyl-tRNA(Asn)/glutamyl-tRNA(Gln) amidotransferase subunit A: gatA (NZD86_19875); aspartyl-tRNA(Asn)/glutamyl-tRNA(Gln) amidotransferase subunit B: gatB (NZD86_19870); aspartyl-tRNA(Asn)/glutamyl-tRNA(Gln) amidotransferase subunit C: gatC (NZD86_19880).
L-Glutamyl-tRNA(Gln) <=> L-Glutamate. ATP + L-Glutamate + tRNA(Gln) <=> AMP + Diphosphate + L-Glutamyl-tRNA(Gln) (R03651, EC 6.1.1.24). Catalysed by nondiscriminating glutamyl-tRNA synthetase: gltX.
2',3'-Cyclic CMP <=> 3'-CMP. 2',3'-Cyclic CMP + H2O <=> 3'-CMP (R03929, EC 3.1.4.16). Catalysed by 2',3'-cyclic-nucleotide 2'-phosphodiesterase / 3'-nucleotidase: NZD86_03395; 2',3'-cyclic-nucleotide 2'-phosphodiesterase: NZD86_13620.
3'-CMP <=> Cytidine. 3'-CMP + H2O <=> Cytidine + Orthophosphate (R02370, EC 3.1.3.6). Catalysed by 2',3'-cyclic-nucleotide 2'-phosphodiesterase / 3'-nucleotidase: NZD86_03395; 5'/3'-nucleotidase: surE.
2-Aminoethylphosphonate <=> Phosphonoacetaldehyde. 2-Aminoethylphosphonate + Pyruvate <=> Phosphonoacetaldehyde + L-Alanine (R04152, EC 2.6.1.37). Catalysed by 2-aminoethylphosphonate-pyruvate transaminase: phnW (NZD86_17990), NZD86_21660.
alpha-D-Galactosyl-(1->4)-beta-D-galactosyl-(1->4)-beta-D-glucosyl-(1<->1)-ceramide <=> Lactosylceramide. alpha-D-Galactosyl-(1->4)-beta-D-galactosyl-(1->4)-beta-D-glucosyl-(1<->1)-ceramide + H2O <=> D-Galactose + Lactosylceramide (R03618, EC 3.2.1.22). Catalysed by alpha-galactosidase: NZD86_18860, NZD86_23160.
2-Methylbut-2-enoyl-CoA <=> (S)-2-Methylbutanoyl-CoA. (S)-2-Methylbutanoyl-CoA + Acceptor <=> 2-Methylbut-2-enoyl-CoA + Reduced acceptor (R03172, EC 1.3.8.1, 1.3.8.7). Catalysed by butyryl-CoA dehydrogenase: NZD86_22455; acyl-CoA dehydrogenase: NZD86_00740, NZD86_02780, NZD86_18065, NZD86_18470.
4-Hydroxyphenylethanol <=> 4-Hydroxyphenylacetaldehyde. 4-Hydroxyphenylethanol + NAD+ <=> 4-Hydroxyphenylacetaldehyde + NADH + H+ (R04304, EC 1.1.1.90). Catalysed by aryl-alcohol dehydrogenase: NZD86_03195.
O-1-Alk-1-enyl-2-acyl-sn-glycero-3-phosphoethanolamine <=> 1-Alkenyl-2-acylglycerol. O-1-Alk-1-enyl-2-acyl-sn-glycero-3-phosphoethanolamine + H2O <=> 1-Alkenyl-2-acylglycerol + Ethanolamine phosphate (R07381, EC 3.1.4.3). Catalysed by phospholipase C: NZD86_11010.
4-Carboxy-4-hydroxy-2-oxoadipate <=> (1E)-4-Oxobut-1-ene-1,2,4-tricarboxylate. 4-Carboxy-4-hydroxy-2-oxoadipate <=> (1E)-4-Oxobut-1-ene-1,2,4-tricarboxylate + H2O (R04478, EC 4.2.1.83). Catalysed by 4-oxalomesaconate hydratase: NZD86_15560, NZD86_15630, NZD86_19190.
5-Hydroxyindoleacetaldehyde <=> 5-Hydroxyindoleacetate. 5-Hydroxyindoleacetaldehyde + NAD+ + H2O <=> 5-Hydroxyindoleacetate + H+ + NADH (R04903, EC 1.2.1.3). Catalysed by aldehyde dehydrogenase (NAD+): NZD86_05825, NZD86_06205.
L-Selenocysteine <=> L-Selenocystathionine. O-Phosphorylhomoserine + L-Selenocysteine <=> L-Selenocystathionine + Orthophosphate (R04944, EC 2.5.1.48). Catalysed by cystathionine gamma-synthase: NZD86_16910.
L-Selenocystathionine <=> Selenohomocysteine. L-Selenocystathionine + H2O <=> Selenohomocysteine + Ammonia + Pyruvate (R04941, EC 4.4.1.13). Catalysed by cysteine-S-conjugate beta-lyase: NZD86_10865.
Selenohomocysteine <=> L-Selenomethionine. Selenohomocysteine + 5-Methyltetrahydropteroyltri-L-glutamate <=> L-Selenomethionine + Tetrahydropteroyltri-L-glutamate (R09365, EC 2.1.1.13). Catalysed by 5-methyltetrahydrofolate--homocysteine methyltransferase: metH.
L-Selenomethionine <=> Selenomethionyl-tRNA(Met). ATP + L-Selenomethionine + tRNA(Met) <=> AMP + Diphosphate + Selenomethionyl-tRNA(Met) (R04773, EC 6.1.1.10). Catalysed by methionyl-tRNA synthetase: metG (NZD86_01855), metG (NZD86_14110).
L-Selenocysteine <=> L-Selenocystathionine. O-Succinyl-L-homoserine + L-Selenocysteine <=> L-Selenocystathionine + Succinate (R04946, EC 2.5.1.48). Catalysed by cystathionine gamma-synthase: NZD86_16910.
2',3'-Cyclic GMP <=> Guanosine 3'-phosphate. 2',3'-Cyclic GMP + H2O <=> Guanosine 3'-phosphate (R05135, EC 3.1.4.16). Catalysed by 2',3'-cyclic-nucleotide 2'-phosphodiesterase / 3'-nucleotidase: NZD86_03395; 2',3'-cyclic-nucleotide 2'-phosphodiesterase: NZD86_13620.
Guanosine 3'-phosphate <=> Guanosine. Guanosine 3'-phosphate + H2O <=> Guanosine + Orthophosphate (R02148, EC 3.1.3.6). Catalysed by 2',3'-cyclic-nucleotide 2'-phosphodiesterase / 3'-nucleotidase: NZD86_03395; 5'/3'-nucleotidase: surE.
trans-3-Chloroacrylic acid <=> trans-3-Chloroallyl aldehyde. trans-3-Chloroallyl aldehyde + H2O <=> trans-3-Chloroacrylic acid + 2 H+ (R05237, EC 1.2.1.3). Catalysed by aldehyde dehydrogenase (NAD+): NZD86_05825, NZD86_06205.
trans-3-Chloroallyl aldehyde <=> trans-3-Chloro-2-propene-1-ol. trans-3-Chloro-2-propene-1-ol + NAD+ <=> trans-3-Chloroallyl aldehyde + NADH + H+ (R05233, EC 1.1.1.1). Catalysed by alcohol dehydrogenase: NZD86_00780, NZD86_19015; S-(hydroxymethyl)glutathione dehydrogenase / alcohol dehydrogenase: NZD86_15060, NZD86_23465.
cis-3-Chloroacrylic acid <=> cis-3-Chloroallyl aldehyde. cis-3-Chloroallyl aldehyde + H2O <=> cis-3-Chloroacrylic acid + 2 H+ (R05238, EC 1.2.1.3). Catalysed by aldehyde dehydrogenase (NAD+): NZD86_05825, NZD86_06205.
cis-3-Chloroallyl aldehyde <=> cis-3-Chloro-2-propene-1-ol. cis-3-Chloro-2-propene-1-ol + NAD+ <=> cis-3-Chloroallyl aldehyde + NADH + H+ (R05234, EC 1.1.1.1). Catalysed by alcohol dehydrogenase: NZD86_00780, NZD86_19015; S-(hydroxymethyl)glutathione dehydrogenase / alcohol dehydrogenase: NZD86_15060, NZD86_23465.
Chloroacetic acid <=> Chloroacetaldehyde. Chloroacetaldehyde + NAD+ + H2O <=> Chloroacetic acid + NADH + H+ (R05286, EC 1.2.1.3). Catalysed by aldehyde dehydrogenase (NAD+): NZD86_05825, NZD86_06205.
Chloroacetic acid <=> Glycolate. Chloroacetic acid + H2O <=> Glycolate + Hydrochloric acid (R05287, EC 3.8.1.2). Catalysed by 2-haloacid dehalogenase: NZD86_09605.
Adipyl-CoA <=> 5-Carboxy-2-pentenoyl-CoA. Adipyl-CoA + FAD <=> 5-Carboxy-2-pentenoyl-CoA + FADH2 (R06943, EC 1.3.99.-). Catalysed by acyl-CoA dehydrogenase: NZD86_05900.
L-Allothreonine <=> Glycine. L-Allothreonine <=> Glycine + Acetaldehyde (R06171, EC 4.1.2.48). Catalysed by threonine aldolase: NZD86_04560.
(R,R)-Tartaric acid <=> 2-Hydroxy-3-oxosuccinate. (R,R)-Tartaric acid + NAD+ <=> 2-Hydroxy-3-oxosuccinate + NADH + H+ (R06180, EC 1.1.1.93). Catalysed by tartrate dehydrogenase/decarboxylase / D-malate dehydrogenase: NZD86_19600.
D-Arabitol <=> D-Xylulose. D-Arabitol + NADP+ <=> D-Xylulose + NADPH + H+ (R07143, EC 1.1.1.287). Catalysed by D-arabinitol dehydrogenase (NADP+): NZD86_05575.
D-Arabitol <=> D-Ribulose. D-Arabitol + NADP+ <=> D-Ribulose + NADPH + H+ (R07144, EC 1.1.1.287). Catalysed by D-arabinitol dehydrogenase (NADP+): NZD86_05575.
(R)-Lipoate <=> Lipoyl-AMP. ATP + (R)-Lipoate <=> Diphosphate + Lipoyl-AMP (R07770, EC 6.3.1.20). Catalysed by lipoate---protein ligase: NZD86_10830.
Linamarin <=> Acetone cyanohydrin. Linamarin + H2O <=> Acetone cyanohydrin + beta-D-Glucose (R10040, EC 3.2.1.21). Catalysed by beta-glucosidase: NZD86_13165; beta-glucosidase: NZD86_03595.
2-Furoate <=> 2-Furoyl-CoA. ATP + 2-Furoate + CoA <=> AMP + Diphosphate + 2-Furoyl-CoA (R02986, EC 6.2.1.31). Catalysed by 2-furoate---CoA ligase: NZD86_05835, NZD86_05865.
2-Furoyl-CoA <=> S-(5-Hydroxy-2-furoyl)-CoA. 2-Furoyl-CoA + Acceptor + H2O <=> S-(5-Hydroxy-2-furoyl)-CoA + Reduced acceptor (R02987, EC 1.3.99.8). Catalysed by 2-furoyl-CoA dehydrogenase large subunit: NZD86_05845.
2-Oxoglutaryl-CoA <=> 2-Oxoglutarate. 2-Oxoglutaryl-CoA + H2O <=> 2-Oxoglutarate + CoA (R10210). Catalysed by 2-oxoglutaroyl-CoA hydrolase: NZD86_05870.
(S)-2-Aminobutanoate <=> 2-Oxobutanoate. (S)-2-Aminobutanoate + 2-Oxoglutarate <=> 2-Oxobutanoate + L-Glutamate (R10991, EC 2.6.1.42). Catalysed by branched-chain amino acid aminotransferase: ilvE, NZD86_13235.
(R)-Lipoate <=> Enzyme N6-(lipoyl)lysine. ATP + (R)-Lipoate + [Lipoyl-carrier protein]-L-lysine <=> Protein N6-(lipoyl)lysine + AMP + Diphosphate (R11143, EC 6.3.1.20). Catalysed by lipoate---protein ligase: NZD86_10830.
Acyl-[acyl-carrier protein] <=> Acyl phosphate. Acyl-[acyl-carrier protein] + Orthophosphate <=> Acyl phosphate + Acyl-carrier protein (R12240, EC 2.3.1.274). Catalysed by phosphate acyltransferase: plsX (NZD86_14380).
(R)-Lipoate <=> Lipoylprotein. ATP + (R)-Lipoate + Glycine cleavage system H <=> Lipoylprotein + AMP + Diphosphate (R12433, EC 6.3.1.20). Catalysed by lipoate---protein ligase: NZD86_10830.
Dihydrolipoate <=> Dihydrolipoyl-AMP. ATP + Dihydrolipoate <=> Dihydrolipoyl-AMP + Diphosphate (R12434). Catalysed by lipoate---protein ligase: NZD86_10830.
Daidzin <=> Daidzein. Daidzin + H2O <=> Daidzein + beta-D-Glucose (R13051, EC 3.2.1.21). Catalysed by beta-glucosidase: NZD86_13165; beta-glucosidase: NZD86_03595.
Acyl-[acyl-carrier protein] + Malonyl-[acyl-carrier protein] <=> 3-Oxoacyl-[acyl-carrier protein] + CO2 + Acyl-carrier protein (R02768, EC 2.3.1.179). Catalysed by 3-oxoacyl-[acyl-carrier-protein] synthase II: NZD86_04900, fabF.

[Other genes on the map]
atpB (NZD86_22310): F0F1 ATP synthase subunit A [K02108]
atpF (NZD86_22300): F0F1 ATP synthase subunit B [K02109]
atpE (NZD86_22305): ATP synthase F0 subunit C [K02110]
atpA (NZD86_22290): F0F1 ATP synthase subunit alpha [K02111; EC 7.1.2.2, 7.2.2.1]
atpD (NZD86_22280): F0F1 ATP synthase subunit beta [K02112; EC 7.1.2.2, 7.2.2.1]
atpC (NZD86_22275): ATP synthase F1 subunit epsilon [K02114]
atpG (NZD86_22285): ATP synthase F1 subunit gamma [K02115]
nagB (NZD86_18260): glucosamine-6-phosphate deaminase [K02564; EC 3.5.99.6]
NZD86_08600: NAD(P)/FAD-dependent oxidoreductase [K03885; EC 1.6.5.9]
NZD86_11550: D-alanyl-D-alanine carboxypeptidase [K07258; EC 3.4.16.4]
NZD86_14715: stage V sporulation protein D [K08384]
NZD86_23510: alkaline phosphatase family protein [K21302; EC 3.1.3.64]
NZD86_07840: hypothetical protein [K28652; EC 5.3.1.31]

[Modules complete in this genome]
Lysine biosynthesis, DAP aminotransferase pathway, aspartate => lysine (M00527)
Valine/isoleucine biosynthesis, pyruvate => valine / 2-oxobutanoate => isoleucine (M00019)
Cysteine biosynthesis, serine => cysteine (M00021)
Riboflavin biosynthesis, plants and bacteria, GTP => riboflavin/FMN/FAD (M00125)
C10-C20 isoprenoid biosynthesis, bacteria (M00364)
De novo purine biosynthesis, PRPP + glutamine => IMP (M00048)
Adenine ribonucleotide biosynthesis, IMP => ADP,ATP (M00049)
Guanine ribonucleotide biosynthesis, IMP => GDP,GTP (M00050)
Pyrimidine ribonucleotide biosynthesis, UMP => UDP/UTP,CDP/CTP (M00052)
Deoxyribonucleotide biosynthesis, ADP/GDP/CDP/UDP => dATP/dGTP/dCTP/dUTP (M00053)
Polyamine biosynthesis, arginine => agmatine => putrescine => spermidine (M00133)
Formaldehyde assimilation, ribulose monophosphate pathway (M00345)
Citrate cycle, first carbon oxidation, oxaloacetate => 2-oxoglutarate (M00010)
Citrate cycle, second carbon oxidation, 2-oxoglutarate => oxaloacetate (M00011)
Glyoxylate cycle (M00012)
Glycolysis, core module involving three-carbon compounds (M00002)
PRPP biosynthesis, ribose-5P => PRPP (M00005)
Glycolysis (Embden-Meyerhof pathway), glucose => pyruvate (M00001)
Pentose phosphate pathway, non-oxidative phase, fructose-6P => ribose-5P (M00007)
Citrate cycle (TCA cycle, Krebs cycle) (M00009)
Proline biosynthesis, glutamate => proline (M00015)
Methionine biosynthesis, aspartate => homoserine => methionine (M00017)
Threonine biosynthesis, aspartate => homoserine => threonine (M00018)
Coenzyme A biosynthesis, pantothenate => CoA (M00120)
Biotin biosynthesis, pimeloyl-ACP/CoA => biotin (M00123)
Assimilatory sulfate reduction, sulfate => H2S (M00176)
UDP-Glc biosynthesis, Glc => UDP-Glc (M00549)
Glycine cleavage system (M00621)
Cytochrome aa3-600 menaquinol oxidase (M00416)
UDP-Gal biosynthesis, Gal => UDP-Gal (M00554)
Isoleucine biosynthesis, threonine => 2-oxobutanoate => isoleucine (M00570)
Pentose phosphate pathway, archaea, fructose-6P => ribose-5P (M00580)
Leucine biosynthesis, 2-oxoisovalerate => 2-oxoisocaproate (M00432)
Fatty acid biosynthesis, initiation (M00082)
Fatty acid biosynthesis, elongation (M00083)
CAM (Crassulacean acid metabolism), dark (M00168)
Pyruvate oxidation, pyruvate => acetyl-CoA (M00307)
Arginine biosynthesis, ornithine => arginine (M00844)
Lipoic acid biosynthesis, plants and bacteria, octanoyl-ACP => dihydrolipoyl-E2/H (M00881)
Proline degradation, proline => glutamate (M00970)
Proline metabolism (M00972)
UDP-GlcNAc biosynthesis, prokaryotes, Fru-6P => UDP-GlcNAc (M00909)
Pyridoxal phosphate biosynthesis, R5P + glyceraldehyde-3P + glutamine => pyridoxal-P (M00916)
Thiamine salvage pathway, HMP/HET => TMP (M00899)
UDP-MurNAc biosynthesis, Fru-6P => UDP-MurNAc (M00995)
PreQ1 biosynthesis, GTP => 7-Aminomethyl-7-deazaguanine (M00988)

[Related pathways]
Glycolysis / Gluconeogenesis; Citrate cycle (TCA cycle); Pentose phosphate pathway; Pentose and glucuronate interconversions; Fructose and mannose metabolism; Galactose metabolism; Ascorbate and aldarate metabolism; Fatty acid biosynthesis; Fatty acid degradation; Ubiquinone and other terpenoid-quinone biosynthesis; Oxidative phosphorylation; Arginine biosynthesis; Purine metabolism; Pyrimidine metabolism; Alanine, aspartate and glutamate metabolism; Glycine, serine and threonine metabolism; Monobactam biosynthesis; Cysteine and methionine metabolism; Valine, leucine and isoleucine degradation; Valine, leucine and isoleucine biosynthesis; Lysine biosynthesis; Lysine degradation; Arginine and proline metabolism; Carbapenem biosynthesis; Histidine metabolism; Tyrosine metabolism; Phenylalanine metabolism; Benzoate degradation; Furfural degradation; Tryptophan metabolism; Phenylalanine, tyrosine and tryptophan biosynthesis; Novobiocin biosynthesis; beta-Alanine metabolism; Taurine and hypotaurine metabolism; Phosphonate and phosphinate metabolism; Selenocompound metabolism; Cyanoamino acid metabolism; D-Amino acid metabolism; Glutathione metabolism; Starch and sucrose metabolism; Amino sugar and nucleotide sugar metabolism; Streptomycin biosynthesis; Polyketide sugar unit biosynthesis; Lipopolysaccharide biosynthesis; O-Antigen nucleotide sugar biosynthesis; Exopolysaccharide biosynthesis; Peptidoglycan biosynthesis; Teichoic acid biosynthesis; Glycerolipid metabolism; Inositol phosphate metabolism; Glycerophospholipid metabolism; alpha-Linolenic acid metabolism; Sphingolipid metabolism; Pyruvate metabolism; Dioxin degradation; Xylene degradation; Polycyclic aromatic hydrocarbon degradation; Chloroalkane and chloroalkene degradation; Naphthalene degradation; Aminobenzoate degradation; Glyoxylate and dicarboxylate metabolism; Propanoate metabolism; Styrene degradation; Butanoate metabolism; C5-Branched dibasic acid metabolism; One carbon pool by folate; Methane metabolism; Thiamine metabolism; Riboflavin metabolism; Vitamin B6 metabolism; Nicotinate and nicotinamide metabolism; Pantothenate and CoA biosynthesis; Biotin metabolism; Lipoic acid metabolism; Folate biosynthesis; Porphyrin metabolism; Terpenoid backbone biosynthesis; Pinene, camphor and geraniol degradation; Nitrogen metabolism; Sulfur metabolism; Degradation of flavonoids; Biosynthesis of various antibiotics; Biosynthesis of various plant secondary metabolites
